32022.895 (emmamglass/Bacterial_Pathogens_GENRE_Database): Arginine and proline metabolism
Organism: Campylobacter jejuni subsp. jejuni
26 reactions and 21 genes.
The model file names no subsystems; reactions are grouped by the subsystem or pathway that their identifiers have in BiGG, VMH, KEGG or MetaCyc, so a group may be only a fragment of its pathway.
Gene identifiers with a prefix, such as vei:Veis_0353, appear to be sequence matches in KEGG and can belong to other species.

reaction | equation | compartment | EC | gene rule | PMID
rxn38142_c: 4-Guanidinobutanamide amidohydrolase | 4-Guanidinobutanamide + H2O → 4-Guanidinobutanoate + NH3 | cytosol | 3.5.1.4 | vei:Veis_0353 or lagg:B0E33_10030 | -
rxn00933_c: Proline Racemase | L-Proline → D-Proline | cytosol | 5.1.1.4 | hdi:HDIA_0807 | -
rxn05947_c: L-proline:(acceptor) oxidoreductase | L-Proline + A ⇌ 1-Pyrroline-5-carboxylate + AH2 | cytosol | 1.5.99.8 | cjy:QZ67_01632 | -
rxn38909_c: 1-pyrroline-5-carboxylate reductase | NADP + L-Proline ⇌ NADPH + 2 H+ + 1-Pyrroline-5-carboxylate | cytosol | 1.5.1.2 | cjp:A911_05205 | -
rxn38910_c: 1-pyrroline-5-carboxylate reductase | NAD + L-Proline ⇌ NADH + 2 H+ + 1-Pyrroline-5-carboxylate | cytosol | 1.5.1.2 | cjp:A911_05205 | -
rxn06061_c: Spermidine:(acceptor) oxidoreductase | H2O + Spermidine + A ⇌ 4-Aminobutanal + 1,3-Propanediamine + AH2 | cytosol | 1.5.99.6 | cji:CJSA_1098 | -
rxn03424_c: L-erythro-4-Hydroxyglutamate:NAD+ oxidoreductase | 4-Hydroxy-L-glutamate + NADH + 2 H+ ⇌ L-4-Hydroxyglutamatesemialdehyde + H2O + NAD | cytosol | 1.5.1.12, 1.5.99.8 | cjy:QZ67_01632 | -
rxn30089_c: 2-N-acetyl-L-ornithine:2-oxoglutarate 5-aminotransferase | N-Acetylornithine + 2-Oxoglutarate ⇌ 2-Acetamido-5-oxopentanoate + L-Glutamate | cytosol | 2.6.1.11 | cjej:N564_00212 | -
rxn33820_c: L-Glutamate 5-semialdehyde:NAD+ oxidoreductase | L-Glutamate5-semialdehyde + H2O + NAD ⇌ NADH + L-Glutamate + 2 H+ | cytosol | 1.2.1.88, 1.5.1.12 | cjy:QZ67_01632 | -
rxn38123_c: ATP-L-glutamate 5-phosphotransferase | ATP + L-Glutamate ⇌ ADP + L-Glutamyl 5-phosphate | cytosol | 2.7.2.11 | cje:Cj0097 | -
rxn34567_c: Glutamate-5-Semialdehyde Dehydrogenase, Glyoxysome | L-Glutamyl 5-phosphate + NADPH + H+ → NADP + Phosphate + L-Glutamate5-semialdehyde | cytosol | 1.2.1.41 | cje:Cj0558c | -
rxn32253_c: L-erythro-4-Hydroxyglutamate:2-oxoglutarate aminotransferase | 2-Oxoglutarate + (2S,4R)-2-amino-4-hydroxypentanedioate ⇌ (2R)-2-hydroxy-4-oxopentanedioate + L-Glutamate | cytosol | 2.6.1.1, 2.6.1.23 | cje:Cj0762c | -
rxn33610_c: Amino-Acid N-Acetyltransferase | Acetyl-CoA + L-Glutamate → CoA + H+ + N-Acetyl-L-glutamate | cytosol | 2.3.1.1 | cjs:CJS3_0214 | -
rxn30332_c: ACETYLGLUTKIN-RXN | N-Acetyl-L-glutamate + ATP ⇌ n-acetylglutamyl-phosphate + ADP | cytosol | 2.7.2.8 | cjj:CJJ81176_0251 | -
rxn30339_c: N-Acetyl-G-Glutamyl-Phosphate Reductase, Irreversible, Mitochondrial | NADPH + H+ + n-acetylglutamyl-phosphate ⇌ NADP + Phosphate + 2-Acetamido-5-oxopentanoate | cytosol | 1.2.1.38 | cje:Cj0224 | -
rxn15949_c: carboxyspermidine carboxy-lyase (spermidine-forming) | (2S)-2-amino-5-[(3-aminopropyl)amino]pentanoate + H+ → Spermidine + CO2 | cytosol | 4.1.1.-, 4.1.1.96 | cjy:QZ67_01644 | -
rxn34581_c: Spermidine Dehydrogenase | H2O + O2 + Spermidine → H2O2 + 4-Aminobutanal + 1,3-Propanediamine | cytosol | 1.5.3.14, 1.5.99.6 | cji:CJSA_1098 | -
rxn15950_c: carboxynorspermidine carboxy-lyase (norspermidine-forming) | (2S)-2-amino-4-[(3-aminopropyl)amino]butanoate + H+ → Bis(3-aminopropyl)amine + CO2 | cytosol | 4.1.1.-, 4.1.1.96 | cjy:QZ67_01644 | -
rxn00002_c: Urea-1-carboxylate amidohydrolase | Allophanate + H2O + 3 H+ → 2 CO2 + 2 NH3 | cytosol | 3.5.1.54 | acb:A1S_1269 or rru:Rru_A1505 | -
rxn28051_c: Carbamoyl-phosphate:L-ornithine carbamoyltransferase | Ornithine + Carbamoylphosphate → Citrulline + Phosphate + H+ | cytosol | 2.1.3.3 | cjj:CJJ81176_1012 | -
rxn35371_c: ARGDC | L-Arginine + H+ ⇌ CO2 + Agmatine | cytosol | 4.1.1.19 | cjp:A911_03700 | -
rxn30602_c: AGMATINE-DEIMINASE-RXN | Agmatine + H2O → NH3 + N-Carbamoylputrescine | cytosol | 3.5.3.12 | cje:Cj0949c | -
rxn00853_c: N-Carbamoylputrescine amidohydrolase | N-Carbamoylputrescine + H2O + 2 H+ → Putrescine + CO2 + NH3 | cytosol | 3.5.1.53 | cju:C8J_0890 | -
rxn00855_c: Acetyl-Coa:Putrescine N-Acetyltransferase | Acetyl-CoA + Putrescine → N-Acetylputrescine + CoA + H+ | cytosol | 2.3.1.57 | fnu:FN1057 | -
rxn30397_c: HPROa | trans-4-Hydroxy-L-proline + NAD ⇌ NADH + 2 H+ + 3-Hydroxy-L-1-pyrroline-5-carboxylate | cytosol | 1.5.1.2 | cjp:A911_05205 | -
rxn30398_c: L-hydroxyproline dehydrogenase (NADP) | NADP + trans-4-Hydroxy-L-proline ⇌ NADPH + 2 H+ + 3-Hydroxy-L-1-pyrroline-5-carboxylate | cytosol | 1.5.1.2 | cjp:A911_05205 | -